Lipopolysaccharide biosynthesis in Streptococcus parauberis KRS 02083
Subsystem of AGORA2 Streptococcus parauberis KRS 02083, a genome-scale metabolic model of Streptococcus parauberis KRS 02083, version 2.01. It holds 3 reactions and 5 genes.

1. Glucosyltransferase IV, reversible, EC 2.4.1.-
   phosphate + Sucrose ⇌ D-Fructose + D-Glucose 1-phosphate  (cytosol)
   Genes: SPJ1_RS08415 or WP_004235291.1

2. 3-deoxy-manno-octulosonate cytidylyltransferase, EC 2.7.7.38
   CTP + 3-Deoxy-D-manno-2-octulosonate → CMP-3-deoxy-D-manno-octulosonate + Diphosphate  (cytosol)
   Genes: WP_003104075.1 or SPJ1_RS08355

3. dTDP-4-dehydrorhamnose reductase, reversible, EC 1.1.1.133
   dTDP-4-dehydro-6-deoxy-L-mannose(2-) + H+ + NADPH ⇌ dTDP-L-rhamnose + NADP+  (cytosol)
   Genes: SPJ1_RS00625 or SPJ1_RS00625